Galactose metabolism in an organism or community that the file does not name
Subsystem of SRR9275181.asm1 (Gibbons-Lab/2021_microbiome_course_data), a genome-scale metabolic model of an organism or community that the file does not name. It holds 5 reactions and 4 genes.
The model file names no subsystems; reactions are grouped by the subsystem or pathway that their identifiers have in BiGG, VMH, KEGG or MetaCyc, so a group may be only a fragment of its pathway.

1. Galactose-6-phosphate isomerase (GAL6PI)
   D-Galactose 6-phosphate <=> D-Tagatose 6-phosphate  (cytosol)

2. CT6PT
   CTP + D-Tagatose 6-phosphate => CDP + H+ + D-Tagatose 1,6-biphosphate  (cytosol)
   Genes: k141_1401_89

3. UT6PT
   D-Tagatose 6-phosphate + UTP => H+ + D-Tagatose 1,6-biphosphate + UDP  (cytosol)
   Genes: k141_1401_89

4. Aldose 1-epimerase (galactose) (GALM2), EC 5.1.3.3
   Beta D-Galactose => D-Galactose  (cytosol)
   Genes: k141_1243_220 or k141_377_84

5. Raffinose galactohydrolase (RAFGH), EC 3.2.1.22
   H2O + Raffinose => D-Galactose + Sucrose  (cytosol)
   Genes: k141_1243_327

Genes: k141_1401_89, k141_1243_220, k141_377_84, k141_1243_327